Starch and sucrose metabolism in Brevundimonas subvibrioides ATCC 15264
Subsystem of KBase model GCF_000144605.1, a genome-scale metabolic model of Brevundimonas subvibrioides ATCC 15264. It holds 5 reactions and 8 genes.
The model file names no subsystems; reactions are grouped by the subsystem or pathway that their identifiers have in BiGG, VMH, KEGG or MetaCyc, so a group may be only a fragment of its pathway.

reaction | equation | compartment | EC | gene rule | PMID
maltose glucohydrolase | H2O + Maltose -> 2 D-Glucose | cytosol | 3.2.1.20 | BRESU_RS14505 or (BRESU_RS15400 and BRESU_RS14495 and BRESU_RS14490) | -
alpha,alpha-Trehalose-6-phosphate phosphoglucohydrolase | D-Glucose + D-glucose-6-phosphate -> H2O + Trehalose 6-phosphate | cytosol | 3.2.1.122, 3.2.1.93 | - | -
Trehalose-6-phosphate phosphohydrolase | H2O + Trehalose 6-phosphate -> Phosphate + TRHL | cytosol | 3.1.3.12 | BRESU_RS03765 | -
cellobiose glucohydrolase | H2O + CELB -> 2 beta-D-Glucose | cytosol | 3.2.1.21 | BRESU_RS15390 or (BRESU_RS08735 and BRESU_RS14670) | -
cellobiose glucohydrolase | H2O + CELB -> 2 D-Glucose | cytosol | 3.2.1.21, 3.2.1.74 | BRESU_RS15390 | -

Genes: BRESU_RS14505, BRESU_RS15400, BRESU_RS14495, BRESU_RS14490, BRESU_RS15390, BRESU_RS08735, BRESU_RS14670, BRESU_RS03765